AGORA 1.03 Eubacterium cylindroides T2-87: Cholesterol metabolism
Organism: Eubacterium cylindroides T2-87
3 reactions and 2 genes.

reaction | equation | compartment | EC | gene rule | PMID
Dimethylallyltranstransferase | Dimethylallyl diphosphate + Isopentenyl diphosphate -> Geranyl diphosphate + Diphosphate | cytosol | 2.5.1.1 | unknown gene and g.3100.peg.1727 and unknown genes | -
Geranyltranstransferase | Geranyl diphosphate + Isopentenyl diphosphate -> Farnesyl diphosphate + Diphosphate | cytosol | 2.5.1.10 | unknown gene and g.3100.peg.1727 and unknown genes | -
Farnesyltranstransferase | Farnesyl diphosphate + Isopentenyl diphosphate -> 2-trans,6-trans,10-trans-geranylgeranyl diphosphate(3-) + Diphosphate | cytosol | 2.5.1.29 | g.3100.peg.683 | -

Genes: g.3100.peg.1727, g.3100.peg.683